A KEGG organism pathway
Organism: Rhodococcus sp. RDE2 (Prokaryotes > Bacteria > Actinomycetota > Rhodococcus)
The steps and any description are KEGG's general ones. This genome's genes are matched to them by orthology.
Only part of this genome's gene assignments is listed here.

Reaction sequence 1
1. L-Glutamate => L-Glutamyl 5-phosphate. ATP + L-Glutamate <=> ADP + L-Glutamyl 5-phosphate (R00239, EC 2.7.2.11). Catalysed by glutamate 5-kinase: proB (RDE2_18680).
2. L-Glutamyl 5-phosphate => L-Glutamate 5-semialdehyde. L-Glutamate 5-semialdehyde + Orthophosphate + NADP+ <=> L-Glutamyl 5-phosphate + NADPH + H+ (R03313, EC 1.2.1.41). Catalysed by glutamate-5-semialdehyde dehydrogenase: proA (RDE2_31480).
3. L-Glutamate 5-semialdehyde <=> (S)-1-Pyrroline-5-carboxylate. L-Glutamate 5-semialdehyde <=> (S)-1-Pyrroline-5-carboxylate + H2O (R03314). Non-enzymatic.
4. (S)-1-Pyrroline-5-carboxylate <=> L-Proline. L-Proline + NADP+ <=> (S)-1-Pyrroline-5-carboxylate + NADPH + H+ (R01251, EC 1.5.1.2). Catalysed by pyrroline-5-carboxylate reductase: proC (RDE2_37040).

Reaction sequence 2
1. L-Proline => (S)-1-Pyrroline-5-carboxylate. L-Proline + Quinone <=> (S)-1-Pyrroline-5-carboxylate + Hydroquinone (R01253, EC 1.5.5.2). Catalysed by RHH-type transcriptional regulator, proline utilization regulon repressor / proline dehydrogenase / delta 1-pyrroline-5-carboxylate dehydrogenase: RDE2_42000.
2. (S)-1-Pyrroline-5-carboxylate <=> L-Glutamate 5-semialdehyde. L-Glutamate 5-semialdehyde <=> (S)-1-Pyrroline-5-carboxylate + H2O (R03314). Non-enzymatic.
3. L-Glutamate 5-semialdehyde => L-Glutamate. L-Glutamate 5-semialdehyde + NADP+ + H2O <=> L-Glutamate + NADPH + H+ (R13148, EC 1.2.1.88). Catalysed by RHH-type transcriptional regulator, proline utilization regulon repressor / proline dehydrogenase / delta 1-pyrroline-5-carboxylate dehydrogenase: RDE2_42000.

Further reactions
  L-Arginine => Agmatine. L-Arginine <=> Agmatine + CO2 (R00566, EC 4.1.1.19). Catalysed by arginine decarboxylase: RDE2_43880.
  N4-Acetylaminobutanal => 4-Acetamidobutanoate. N4-Acetylaminobutanal + NAD+ + H2O <=> 4-Acetamidobutanoate + NADH + H+ (R05050, EC 1.2.1.3). Catalysed by aldehyde dehydrogenase (NAD+): aldA (RDE2_08210).
  (S)-1-Pyrroline-5-carboxylate <=> L-Proline. L-Proline + NAD+ <=> (S)-1-Pyrroline-5-carboxylate + NADH + H+ (R01248, EC 1.5.1.2). Catalysed by pyrroline-5-carboxylate reductase: proC.
  4-Aminobutyraldehyde => 4-Aminobutanoate. 4-Aminobutyraldehyde + NADP+ + H2O <=> 4-Aminobutanoate + NADPH + H+ (R01986, EC 1.2.1.3). Catalysed by aldehyde dehydrogenase (NAD+): aldA.
  4-Aminobutyraldehyde => 4-Aminobutanoate. 4-Aminobutyraldehyde + NAD+ + H2O <=> 4-Aminobutanoate + NADH + H+ (R02549, EC 1.2.1.3). Catalysed by aldehyde dehydrogenase (NAD+): aldA.
  N-Methylhydantoin <=> N-Carbamoylsarcosine. ATP + N-Methylhydantoin + 2 H2O <=> ADP + Orthophosphate + N-Carbamoylsarcosine (R03187, EC 3.5.2.14). Catalysed by N-methylhydantoinase A: RDE2_45010; N-methylhydantoinase B: RDE2_45000.
  L-Glutamate 5-semialdehyde => L-Glutamate. L-Glutamate 5-semialdehyde + NAD+ + H2O <=> L-Glutamate + NADH + H+ (R00245, EC 1.2.1.88). Catalysed by RHH-type transcriptional regulator, proline utilization regulon repressor / proline dehydrogenase / delta 1-pyrroline-5-carboxylate dehydrogenase: RDE2_42000.
  (S)-1-Pyrroline-5-carboxylate => L-Glutamate. (S)-1-Pyrroline-5-carboxylate + NAD+ + 2 H2O <=> L-Glutamate + NADH + H+ (R00707, EC 1.2.1.88). Catalysed by RHH-type transcriptional regulator, proline utilization regulon repressor / proline dehydrogenase / delta 1-pyrroline-5-carboxylate dehydrogenase: RDE2_42000.
  L-1-Pyrroline-3-hydroxy-5-carboxylate => Hydroxyproline. Hydroxyproline + NAD+ <=> L-1-Pyrroline-3-hydroxy-5-carboxylate + NADH + H+ (R03291, EC 1.5.1.2). Catalysed by pyrroline-5-carboxylate reductase: proC.
  L-1-Pyrroline-3-hydroxy-5-carboxylate => Hydroxyproline. Hydroxyproline + NADP+ <=> L-1-Pyrroline-3-hydroxy-5-carboxylate + NADPH + H+ (R03293, EC 1.5.1.2). Catalysed by pyrroline-5-carboxylate reductase: proC.
  L-4-Hydroxyglutamate semialdehyde => L-erythro-4-Hydroxyglutamate. L-erythro-4-Hydroxyglutamate + NADH + H+ <=> L-4-Hydroxyglutamate semialdehyde + NAD+ + H2O (R05051, EC 1.2.1.88). Catalysed by RHH-type transcriptional regulator, proline utilization regulon repressor / proline dehydrogenase / delta 1-pyrroline-5-carboxylate dehydrogenase: RDE2_42000.
  L-1-Pyrroline-3-hydroxy-5-carboxylate => L-erythro-4-Hydroxyglutamate. L-1-Pyrroline-3-hydroxy-5-carboxylate + NAD+ + 2 H2O <=> L-erythro-4-Hydroxyglutamate + NADH + H+ (R04444, EC 1.2.1.88). Catalysed by RHH-type transcriptional regulator, proline utilization regulon repressor / proline dehydrogenase / delta 1-pyrroline-5-carboxylate dehydrogenase: RDE2_42000.
  L-1-Pyrroline-3-hydroxy-5-carboxylate => L-erythro-4-Hydroxyglutamate. L-1-Pyrroline-3-hydroxy-5-carboxylate + NADP+ + 2 H2O <=> L-erythro-4-Hydroxyglutamate + NADPH + H+ (R04445, EC 1.2.1.88). Catalysed by RHH-type transcriptional regulator, proline utilization regulon repressor / proline dehydrogenase / delta 1-pyrroline-5-carboxylate dehydrogenase: RDE2_42000.

The pathway described above: Arginine and proline metabolism - Rhodococcus sp. RDE2
KEGG pathway rhrd00330
Class: Metabolism > Amino acid metabolism

Modules complete in this genome
  Proline biosynthesis, glutamate => proline (M00015)
  Proline degradation, proline => glutamate (M00970)
